# De Novo Triacylglycerol Biosynthesis TG(a-25:0/a-13:0/i-21:0) (SMP0107105, PW108146)

Organism: Rattus norvegicus
Category: Metabolic

## Summary
A triglyceride (TG, triacylglycerol, TAG, or triacylglyceride) is an ester derived from glycerol and three fatty acids. Triglycerides are the main constituents of body fat in humans and other animals, as well as vegetable fat. They are also present in the blood to enable the bidirectional transference of adipose fat and blood glucose from the liver, and are a major component of human skin oils (Wikipedia). De novo biosynthesis of triglycerides is also known as the phosphatidic acid pathway, and it is mainly associated with the liver and adipose tissue. All membrane-localized enzymes are coloured dark green in the image. First, dihydroxyacetone phosphate (or glycerone phosphate) from glycolysis is used by the cytosolic enzyme glycerol-3-phosphate dehydrogenase [NAD(+)] to synthesize sn-glycerol 3-phosphate. Second, the mitochondrial outer membrane enzyme glycerol-3-phosphate acyltransferase esterifies an acyl-group to the sn-1 position of sn-glycerol 3-phosphate to form 1-acyl-sn-glycerol 3-phosphate (lysophosphatidic acid or LPA). The next three steps are localized to the endoplasmic reticulum membrane. The enzyme 1-acyl-sn-glycerol-3-phosphate acyltransferase converts LPA into phosphatidic acid (1,2-diacyl-sn-glycerol 3-phosphate) by esterifying an acyl-group to the sn-2 position of the glycerol backbone. Next, magnesium-dependent phosphatidate phosphatase catalyzes the conversion of phosphatidic acid into diacylglycerol. Last, the enzyme diacylglycerol O-acyltransferase synthesizes triacylglycerol from diacylglycerol and a fatty acyl-CoA.

## Reactions and transport
1. NADH + Dihydroxyacetone phosphate + Hydrogen Ion => NAD + Glycerol 3-phosphate; catalyst: Glycerol-3-phosphate dehydrogenase [NAD(+)], cytoplasmic (Gpd1l)
2. Anteisopentacosanoyl-CoA + Glycerol 3-phosphate => Coenzyme A + LPA(a-25:0/0:0); catalyst: Glycerol-3-phosphate acyltransferase 2, mitochondrial (Gpat2)
3. Transport: LPA(a-25:0/0:0) [Mitochondrial Outer Membrane] => LPA(a-25:0/0:0) [Endoplasmic Reticulum Membrane]
4. LPA(a-25:0/0:0) + Anteisotridecanoyl-CoA => Coenzyme A + PA(a-25:0/a-13:0); catalyst: 1-acylglycerol-3-phosphate O-acyltransferase 1
5. PA(a-25:0/a-13:0) + Water => DG(a-25:0/a-13:0/0:0) + Phosphate; catalyst: Lipin 2
6. Isoheneicosanoyl-CoA + DG(a-25:0/a-13:0/0:0) => Coenzyme A + TG(a-25:0/a-13:0/i-21:0); catalyst: Diacylglycerol O-acyltransferase (Dgat1)

## Linked pathways
Glycolysis via Dihydroxyacetone phosphate

## Proteins
Glycerol-3-phosphate dehydrogenase [NAD(+)] (Gpd1l, D3ZAP9); Glycerol-3-phosphate acyltransferase 2, mitochondrial (Gpat2, D3ZI76); 1-acylglycerol-3-phosphate O-acyltransferase 1; Lipin 2; Diacylglycerol O-acyltransferase 1 (Dgat1, Q9ERM3)

## Metabolites
Anteisopentacosanoyl-CoA; Anteisotridecanoyl-CoA; Coenzyme A; DG(a-25:0/a-13:0/0:0); Dihydroxyacetone phosphate; Glycerol 3-phosphate; Hydrogen Ion; Isoheneicosanoyl-CoA; LPA(a-25:0/0:0); NAD; NADH; PA(a-25:0/a-13:0); Phosphate; TG(a-25:0/a-13:0/i-21:0); Water